R_gnavus (DriesClose/Validation-PaRMMoSaHN): D-galactarate degradation I
Organism: an organism or community that the file does not name
4 reactions and 3 genes.

1. (R)-Glycerate:NAD+ oxidoreductase, EC 1.1.1.60
   H+ + Tartronate semialdehyde + NADH => NAD + Glycerate  (cytosol)
   Genes: BPNJPA_06015
   KEGG R01745; MetaNetX MNXR100682

2. ATP:(R)-glycerate 2-phosphotransferase, EC 2.7.1.165
   ATP + Glycerate => H+ + ADP + 2-Phospho-D-glycerate  (cytosol)
   Genes: BPNJPA_07900
   KEGG R08572; MetaNetX MNXR100329

3. (R)-Glycerate:NADP+ oxidoreductase, EC 1.1.1.60
   H+ + Tartronate semialdehyde + NADPH => NADP + Glycerate  (cytosol)
   Genes: BPNJPA_06015
   KEGG R01747; MetaNetX MNXR107151

4. galactarate hydro-lyase (5-dehydro-4-deoxy-D-glucarate-forming), EC 4.2.1.42
   D-Mucic acid => H2O + 5-Dehydro-4-deoxy-D-glucarate  (cytosol)
   Genes: BPNJPA_09855
   KEGG R05608; MetaNetX MNXR99955